Complete_Halomonas (EnuhBlaise/Halomonas-elongata-Genome-Scale-Model): Transport, Inner Membrane (part 1 of 2)
Organism: an organism or community that the file does not name
227 reactions and 177 genes.
The model file names no subsystems; reactions are grouped by the subsystem or pathway that their identifiers have in BiGG, VMH, KEGG or MetaCyc, so a group may be only a fragment of its pathway.

1. 1,4-alpha-D-glucan transport via ABC system (periplasm) (14GLUCANabcpp)
   ATP [cytosol] + H2O [cytosol] + 1,4-alpha-D-glucan [periplasm] -> 1,4-alpha-D-glucan [cytosol] + ADP [cytosol] + H+ [cytosol] + Phosphate [cytosol]
   Genes: (fig_6666666_879901_peg_2642 and fig_6666666_879901_peg_2647) or (fig_6666666_879901_peg_2642 and fig_6666666_879901_peg_2643 and fig_6666666_879901_peg_2644 and fig_6666666_879901_peg_2647)

2. 2-Acyl-sn-glycero-3-phosphoethanolamine (n-C12:0) transporter via facilitated diffusion (periplasm) (2AGPE120tipp)
   2-Acyl-sn-glycero-3-phosphoethanolamine (n-C12:0) [periplasm] -> 2-Acyl-sn-glycero-3-phosphoethanolamine (n-C12:0) [cytosol]

3. 2-Acyl-sn-glycero-3-phosphoethanolamine (n-C14:0) transporter via facilitated diffusion (periplasm) (2AGPE140tipp)
   2-Acyl-sn-glycero-3-phosphoethanolamine (n-C14:0) [periplasm] -> 2-Acyl-sn-glycero-3-phosphoethanolamine (n-C14:0) [cytosol]

4. 2-Acyl-sn-glycero-3-phosphoethanolamine (n-C14:1) transporter via facilitated diffusion (periplasm) (2AGPE141tipp)
   2-Acyl-sn-glycero-3-phosphoethanolamine (n-C14:1) [periplasm] -> 2-Acyl-sn-glycero-3-phosphoethanolamine (n-C14:1) [cytosol]

5. 2-Acyl-sn-glycero-3-phosphoethanolamine (n-C16:0) transporter via facilitated diffusion (periplasm) (2AGPE160tipp)
   2-Acyl-sn-glycero-3-phosphoethanolamine (n-C16:0) [periplasm] -> 2-Acyl-sn-glycero-3-phosphoethanolamine (n-C16:0) [cytosol]

6. 2-Acyl-sn-glycero-3-phosphoethanolamine (n-C16:1) transporter via facilitated diffusion (periplasm) (2AGPE161tipp)
   2-Acyl-sn-glycero-3-phosphoethanolamine (n-C16:1) [periplasm] -> 2-Acyl-sn-glycero-3-phosphoethanolamine (n-C16:1) [cytosol]

7. 2-Acyl-sn-glycero-3-phosphoethanolamine (n-C18:0) transporter via facilitated diffusion (periplasm) (2AGPE180tipp)
   2-Acyl-sn-glycero-3-phosphoethanolamine (n-C18:0) [periplasm] -> 2-Acyl-sn-glycero-3-phosphoethanolamine (n-C18:0) [cytosol]

8. 2-Acyl-sn-glycero-3-phosphoethanolamine (n-C18:1) transporter via facilitated diffusion (periplasm) (2AGPE181tipp)
   2-Acyl-sn-glycero-3-phosphoethanolamine (n-C18:1) [periplasm] -> 2-Acyl-sn-glycero-3-phosphoethanolamine (n-C18:1) [cytosol]

9. 2-Acyl-sn-glycero-3-phosphoglycerol (n-C12:0) transporter via facilitated diffusion (periplasm) (2AGPG120tipp)
   2-Acyl-sn-glycero-3-phosphoglycerol (n-C12:0) [periplasm] -> 2-Acyl-sn-glycero-3-phosphoglycerol (n-C12:0) [cytosol]

10. 2-Acyl-sn-glycero-3-phosphoglycerol (n-C14:0) transporter via facilitated diffusion (periplasm) (2AGPG140tipp)
   2-Acyl-sn-glycero-3-phosphoglycerol (n-C14:0) [periplasm] -> 2-Acyl-sn-glycero-3-phosphoglycerol (n-C14:0) [cytosol]

11. 2-Acyl-sn-glycero-3-phosphoglycerol (n-C14:1) transporter via facilitated diffusion (periplasm) (2AGPG141tipp)
   2-Acyl-sn-glycero-3-phosphoglycerol (n-C14:1) [periplasm] -> 2-Acyl-sn-glycero-3-phosphoglycerol (n-C14:1) [cytosol]

12. 2-Acyl-sn-glycero-3-phosphoglycerol (n-C16:0) transporter via facilitated diffusion (periplasm) (2AGPG160tipp)
   2-Acyl-sn-glycero-3-phosphoglycerol (n-C16:0) [periplasm] -> 2-Acyl-sn-glycero-3-phosphoglycerol (n-C16:0) [cytosol]

13. 2-Acyl-sn-glycero-3-phosphoglycerol (n-C16:1) transporter via facilitated diffusion (periplasm) (2AGPG161tipp)
   2-Acyl-sn-glycero-3-phosphoglycerol (n-C16:1) [periplasm] -> 2-Acyl-sn-glycero-3-phosphoglycerol (n-C16:1) [cytosol]

14. 2-Acyl-sn-glycero-3-phosphoglycerol (n-C18:0) transporter via facilitated diffusion (periplasm) (2AGPG180tipp)
   2-Acyl-sn-glycero-3-phosphoglycerol (n-C18:0) [periplasm] -> 2-Acyl-sn-glycero-3-phosphoglycerol (n-C18:0) [cytosol]

15. 2-Acyl-sn-glycero-3-phosphoglycerol (n-C18:1) transporter via facilitated diffusion (periplasm) (2AGPG181tipp)
   2-Acyl-sn-glycero-3-phosphoglycerol (n-C18:1) [periplasm] -> 2-Acyl-sn-glycero-3-phosphoglycerol (n-C18:1) [cytosol]

16. 2DHGLCNkt tpp (2DHGLCNkt_tpp)
   H+ [periplasm] + 2-Dehydro-D-gluconate [periplasm] -> H+ [cytosol] + 2-Dehydro-D-gluconate [cytosol]

17. 3,4DHBZ1t LPAREN pp RPAREN (3_4DHBZ1t_pp)
   H+ [periplasm] + 3,4-Dihydroxybenzoate [periplasm] <-> H+ [cytosol] + 3,4-Dihydroxybenzoate [cytosol]
   Genes: fig_6666666_879901_peg_3571

18. DHCINM transport via diffusion   periplasm (34DHCINMtpp)
   3,4-Dihydroxy-trans-cinnamate [periplasm] <-> 3,4-Dihydroxy-trans-cinnamate [cytosol]

19. H+/Isovalerate symport (periplasm) (3MBt2pp)
   H+ [periplasm] + 3-Methylbutanoic acid [periplasm] -> H+ [cytosol] + 3-Methylbutanoic acid [cytosol]
   Genes: fig_6666666_879901_peg_2787

20. Na+/Isovalerate symport (periplasm) (3MBt4pp)
   Sodium [periplasm] + 3-Methylbutanoic acid [periplasm] -> Sodium [cytosol] + 3-Methylbutanoic acid [cytosol]
   Genes: fig_6666666_879901_peg_2787

21. 4 hydroxyphenylacetate transport in via proton symport periplasm (4HOXPACt2pp)
   H+ [periplasm] + 4-Hydroxyphenylacetate [periplasm] -> H+ [cytosol] + 4-Hydroxyphenylacetate [cytosol]
   Genes: fig_6666666_879901_peg_3533

22. 4-hydroxy-L-threonine transport (4HTHRtrpp)
   H+ [periplasm] + 4-Hydroxy-L-threonine [periplasm] <-> 4-Hydroxy-L-threonine [cytosol] + H+ [cytosol]

23. 5-Methylthio-D-ribose transport via proton symport (periplasm) (5MTRtpp)
   5-Methylthio-D-ribose [cytosol] + H+ [cytosol] -> 5-Methylthio-D-ribose [periplasm] + H+ [periplasm]

24. Acetoacetate transport via proton symport  (periplasm) (ACACt2pp)
   Acetoacetate [periplasm] + H+ [periplasm] <-> Acetoacetate [cytosol] + H+ [cytosol]
   Genes: fig_6666666_879901_peg_3309

25. Acetaldehyde reversible transport (periplasm) (ACALDtpp)
   Acetaldehyde [periplasm] <-> Acetaldehyde [cytosol]
   Genes: none (spontaneous)

26. N-Acetyl-D-glucosamine transport via PEP:Pyr PTS  (periplasm) (ACGAptspp)
   Phosphoenolpyruvate [cytosol] + N-Acetyl-D-glucosamine [periplasm] -> N-Acetyl-D-glucosamine 6-phosphate [cytosol] + Pyruvate [cytosol]
   Genes: fig_6666666_879901_peg_1610 or (fig_6666666_879901_peg_1610 and fig_6666666_879901_peg_3537)

27. Pyruvate reversible transport via proton symport (periplasm) (PYRt2rpp)
   H+ [periplasm] + Pyruvate [periplasm] <-> H+ [cytosol] + Pyruvate [cytosol]
   Genes: fig_6666666_879901_peg_2787

28. N-acetyl-D-mannosamine transport via PTS  (periplasm) (ACMANAptspp)
   Phosphoenolpyruvate [cytosol] + N-Acetyl-D-mannosamine [periplasm] -> N-Acetyl-D-mannosamine 6-phosphate [cytosol] + Pyruvate [cytosol]
   Genes: fig_6666666_879901_peg_1610

29. N-acetylmuramate transport via PEP:Pyr PTS (periplasm) (ACMUMptspp)
   Phosphoenolpyruvate [cytosol] + N-Acetylmuramate [periplasm] -> N-acetylmuramate 6-phosphate [cytosol] + Pyruvate [cytosol]
   Genes: fig_6666666_879901_peg_1610

30. O-Acetyl-L-serine export via facilitated transport (ACSERtpp)
   O-Acetyl-L-serine [cytosol] -> O-Acetyl-L-serine [periplasm]
   Genes: fig_6666666_879901_peg_2616 or fig_6666666_879901_peg_2635 or fig_6666666_879901_peg_3021 or fig_6666666_879901_peg_987

31. Acetate reversible transport via proton symport (periplasm) (ACt2rpp)
   Acetate [periplasm] + H+ [periplasm] <-> Acetate [cytosol] + H+ [cytosol]
   Genes: fig_6666666_879901_peg_2787

32. Na+/Acetate symport (periplasm) (ACt4pp)
   Acetate [periplasm] + Sodium [periplasm] <-> Acetate [cytosol] + Sodium [cytosol]
   Genes: fig_6666666_879901_peg_2787

33. Adenine transport via proton symport (reversible) (periplasm) (ADEt2rpp)
   Adenine [periplasm] + H+ [periplasm] <-> Adenine [cytosol] + H+ [cytosol]
   Genes: fig_6666666_879901_peg_1047

34. L-alanine transport via ABC system (periplasm) (ALAabcpp)
   ATP [cytosol] + H2O [cytosol] + L-Alanine [periplasm] -> ADP [cytosol] + L-Alanine [cytosol] + H+ [cytosol] + Phosphate [cytosol]
   Genes: fig_6666666_879901_peg_425 or fig_6666666_879901_peg_50 or (fig_6666666_879901_peg_805 and fig_6666666_879901_peg_806 and fig_6666666_879901_peg_807 and fig_6666666_879901_peg_808 and fig_6666666_879901_peg_809)

35. D-alanyl-D-alanine (DalaDala) transport via ABC system (periplasm) (ALAALAabcpp)
   ATP [cytosol] + H2O [cytosol] + D-Alanyl-D-alanine [periplasm] -> ADP [cytosol] + D-Alanyl-D-alanine [cytosol] + H+ [cytosol] + Phosphate [cytosol]
   Genes: fig_6666666_879901_peg_1619 or fig_6666666_879901_peg_1682 or (fig_6666666_879901_peg_1619 and fig_6666666_879901_peg_1682) or (fig_6666666_879901_peg_1620 and fig_6666666_879901_peg_193 and fig_6666666_879901_peg_194 and fig_6666666_879901_peg_196) or (fig_6666666_879901_peg_1620 and fig_6666666_879901_peg_192 and fig_6666666_879901_peg_193 and fig_6666666_879901_peg_194 and fig_6666666_879901_peg_196)

36. L-alanine transport in via sodium symport (periplasm) (ALAt4pp)
   L-Alanine [periplasm] + Sodium [periplasm] -> L-Alanine [cytosol] + Sodium [cytosol]
   Genes: fig_6666666_879901_peg_2375

37. Allantoin transport in via proton symport (periplasm) (ALLTNt2rpp)
   Allantoin [periplasm] + H+ [periplasm] <-> Allantoin [cytosol] + H+ [cytosol]
   Genes: fig_6666666_879901_peg_1174

38. Arsenite efflux via ATP hydrolysis (periplasm) (ASO3t8pp), EC 3.6.3.16
   Arsenite [cytosol] + ATP [cytosol] + H2O [cytosol] -> ADP [cytosol] + H+ [cytosol] + Phosphate [cytosol] + Arsenite [periplasm]
   Genes: fig_6666666_879901_peg_3960

39. Arsenate reversible transport via symport (periplasm) (ASO4rt2rpp)
   H+ [periplasm] + Arsenate [periplasm] <-> Arsenate [cytosol] + H+ [cytosol]

40. L-aspartate transport via ABC system (periplasm) (ASPabcpp), EC 3.6.3.21
   ATP [cytosol] + H2O [cytosol] + L-Aspartate [periplasm] -> ADP [cytosol] + L-Aspartate [cytosol] + H+ [cytosol] + Phosphate [cytosol]
   Genes: fig_6666666_879901_peg_1493 or fig_6666666_879901_peg_687 or (fig_6666666_879901_peg_4069 and fig_6666666_879901_peg_4070 and fig_6666666_879901_peg_4071 and fig_6666666_879901_peg_4072)

41. Aspartate transport via proton symport (2 H) (periplasm) (ASPt2_2pp)
   L-Aspartate [periplasm] + 2 H+ [periplasm] -> L-Aspartate [cytosol] + 2 H+ [cytosol]
   Genes: fig_6666666_879901_peg_1130

42. L-aspartate transport in via proton symport (periplasm) (ASPt2pp)
   L-Aspartate [periplasm] + H+ [periplasm] -> L-Aspartate [cytosol] + H+ [cytosol]
   Genes: fig_6666666_879901_peg_803

43. Butanol transport via proton symport (periplasm) (BTOHt2rpp)
   H+ [periplasm] + Butanol [periplasm] <-> H+ [cytosol] + Butanol [cytosol]

44. Butyrate transport via proton symport, reversible (periplasm) (BUTt2rpp)
   Butyrate (n-C4:0) [periplasm] + H+ [periplasm] <-> Butyrate (n-C4:0) [cytosol] + H+ [cytosol]
   Genes: fig_6666666_879901_peg_2787 or fig_6666666_879901_peg_3309

45. Butyrate transport via sodium symport (periplasm) (BUTt4pp)
   Butyrate (n-C4:0) [periplasm] + Sodium [periplasm] -> Butyrate (n-C4:0) [cytosol] + Sodium [cytosol]
   Genes: fig_6666666_879901_peg_2787

46. Benzoate transport in via proton symport (periplasm) (BZt1pp)
   H+ [periplasm] + Benzoate [periplasm] -> H+ [cytosol] + Benzoate [cytosol]
   Genes: fig_6666666_879901_peg_2087

47. Cadmium (Cd+2) transport out via proton antiport (periplasm) (CD2t4pp)
   Cadmium [cytosol] + H+ [periplasm] + Potassium [periplasm] -> H+ [cytosol] + Potassium [cytosol] + Cadmium [periplasm]
   Genes: fig_6666666_879901_peg_2913 or (fig_6666666_879901_peg_1456 and fig_6666666_879901_peg_1699) or (fig_6666666_879901_peg_1456 and fig_6666666_879901_peg_1699 and fig_6666666_879901_peg_2913)

48. L-Cysteinylglycine (Cys-Gly) transport via ABC system (periplasm) (CGLYabcpp)
   ATP [cytosol] + H2O [cytosol] + Cys-Gly [periplasm] -> ADP [cytosol] + Cys-Gly [cytosol] + H+ [cytosol] + Phosphate [cytosol]
   Genes: (fig_6666666_879901_peg_1620 and fig_6666666_879901_peg_193 and fig_6666666_879901_peg_194 and fig_6666666_879901_peg_196) or (fig_6666666_879901_peg_1620 and fig_6666666_879901_peg_192 and fig_6666666_879901_peg_193 and fig_6666666_879901_peg_194 and fig_6666666_879901_peg_196)

49. Choline transport via ABC system (periplasm) (CHLabcpp)
   ATP [cytosol] + H2O [cytosol] + Choline [periplasm] -> ADP [cytosol] + Choline [cytosol] + H+ [cytosol] + Phosphate [cytosol]
   Genes: (fig_6666666_879901_peg_2543 and fig_6666666_879901_peg_2544 and fig_6666666_879901_peg_2545) or (fig_6666666_879901_peg_2543 and fig_6666666_879901_peg_2545 and fig_6666666_879901_peg_2546) or (fig_6666666_879901_peg_3904 and fig_6666666_879901_peg_3905 and fig_6666666_879901_peg_3906) or (fig_6666666_879901_peg_3904 and fig_6666666_879901_peg_3906 and fig_6666666_879901_peg_3907) or (fig_6666666_879901_peg_3904 and fig_6666666_879901_peg_3905 and fig_6666666_879901_peg_3906 and fig_6666666_879901_peg_3907)

50. Choline transport via proton symport (periplasm) (CHLt2pp)
   Choline [periplasm] + H+ [periplasm] -> Choline [cytosol] + H+ [cytosol]
   Genes: fig_6666666_879901_peg_1423 or fig_6666666_879901_peg_787

51. Chitobiose transport via PEP:Pyr PTS (periplasm) (CHTBSptspp)
   Phosphoenolpyruvate [cytosol] + N,N'-diacetylchitobiose [periplasm] -> Diacetylchitobiose-6-phosphate [cytosol] + Pyruvate [cytosol]
   Genes: fig_6666666_879901_peg_1610

52. CO2 transporter via diffusion (periplasm) (CO2tpp)
   CO2 [periplasm] <-> CO2 [cytosol]
   Genes: none (spontaneous)

53. Cobalt transport out via proton antiporter (periplasm) (COBALTt4pp)
   Co2+ [cytosol] + H+ [periplasm] + Potassium [periplasm] -> H+ [cytosol] + Potassium [cytosol] + Co2+ [periplasm]
   Genes: fig_6666666_879901_peg_2913 or (fig_6666666_879901_peg_1456 and fig_6666666_879901_peg_1699) or (fig_6666666_879901_peg_1456 and fig_6666666_879901_peg_1699 and fig_6666666_879901_peg_2913)

54. L-carnitine transport via ABC system (periplasm) (CRNabcpp)
   ATP [cytosol] + H2O [cytosol] + L-Carnitine [periplasm] -> ADP [cytosol] + L-Carnitine [cytosol] + H+ [cytosol] + Phosphate [cytosol]
   Genes: fig_6666666_879901_peg_18 or (fig_6666666_879901_peg_2543 and fig_6666666_879901_peg_2544 and fig_6666666_879901_peg_2545) or (fig_6666666_879901_peg_2543 and fig_6666666_879901_peg_2545 and fig_6666666_879901_peg_2546)

55. L-carnitine outward transport (H+ antiport) (CRNt2rpp)
   L-Carnitine [periplasm] + H+ [periplasm] <-> L-Carnitine [cytosol] + H+ [cytosol]

56. D-carnitine transport via ABC system (periplasm) (CRNDabcpp)
   ATP [cytosol] + H2O [cytosol] + D-Carnitine [periplasm] -> ADP [cytosol] + D-Carnitine [cytosol] + H+ [cytosol] + Phosphate [cytosol]
   Genes: fig_6666666_879901_peg_18

57. D-carnitine outward transport (H+ antiport) (CRNDt2rpp)
   D-Carnitine [periplasm] + H+ [periplasm] <-> D-Carnitine [cytosol] + H+ [cytosol]

58. Carnitine/butyrobetaine antiporter (periplasm) (CRNt7pp)
   Gamma-butyrobetaine [cytosol] + L-Carnitine [periplasm] -> L-Carnitine [cytosol] + Gamma-butyrobetaine [periplasm]

59. Copper transport via ABC system (periplasm) (CUabcpp), EC 3.6.3.4
   ATP [cytosol] + H2O [cytosol] + Cu2+ [periplasm] -> ADP [cytosol] + Cu2+ [cytosol] + H+ [cytosol] + Phosphate [cytosol]
   Genes: fig_6666666_879901_peg_1682

60. Cyanate transport via proton symport (periplasm) (CYNTt2pp)
   Cyanate [periplasm] + H+ [periplasm] -> Cyanate [cytosol] + H+ [cytosol]
   Genes: fig_6666666_879901_peg_376

61. 2-dehydro-3-deoxy-D-gluconate transport via proton symport, reversible (periplasm) (DDGLCNt2rpp)
   2-Dehydro-3-deoxy-D-gluconate [periplasm] + H+ [periplasm] <-> 2-Dehydro-3-deoxy-D-gluconate [cytosol] + H+ [cytosol]

62. D-lactate transport via proton symport (periplasm) (D_LACt2pp)
   H+ [periplasm] + D-Lactate [periplasm] <-> H+ [cytosol] + D-Lactate [cytosol]
   Genes: fig_6666666_879901_peg_2080

63. Deoxy D ribose transport via proton symport periplasm (DRIBtpp)
   H+ [periplasm] + Deoxyribose [periplasm] <-> H+ [cytosol] + Deoxyribose [cytosol]

64. Ethanol reversible transport via diffusion (periplasm) (ETOHtrpp)
   Ethanol [periplasm] <-> Ethanol [cytosol]
   Genes: none (spontaneous)

65. Formaldehyde transport via diffusion (periplasm) (FALDtpp)
   Formaldehyde [periplasm] <-> Formaldehyde [cytosol]
   Genes: none (spontaneous)

66. Iron (III) transport via ABC system (GTP) (periplasm) (FE3Gabcpp)
   GTP [cytosol] + H2O [cytosol] + Fe3+ [periplasm] -> Fe3+ [cytosol] + GDP [cytosol] + H+ [cytosol] + Phosphate [cytosol]
   Genes: fig_6666666_879901_peg_3719

67. Enterochelin transport2 via ABC system periplasm (FEENTER2tpp)
   ATP [cytosol] + Enterochelin [cytosol] + H2O [cytosol] -> ADP [cytosol] + H+ [cytosol] + Phosphate [cytosol] + Enterochelin [periplasm]
   Genes: fig_6666666_879901_peg_2050

68. Ferulate transport via diffusion   periplasm (FERtpp)
   Ferulate [periplasm] <-> Ferulate [cytosol]

69. Formamide transport (FOAMtrpp)
   Formamide [cytosol] <-> Formamide [periplasm]

70. Fructose transport via PEP:Pyr PTS (f6p generating) (periplasm) (FRUpts2pp)
   Phosphoenolpyruvate [cytosol] + D-Fructose [periplasm] -> D-Fructose 6-phosphate [cytosol] + Pyruvate [cytosol]
   Genes: fig_6666666_879901_peg_1610

71. D-fructose transport via PEP:Pyr PTS (periplasm) (FRUptspp)
   Phosphoenolpyruvate [cytosol] + D-Fructose [periplasm] -> D-Fructose 1-phosphate [cytosol] + Pyruvate [cytosol]
   Genes: fig_6666666_879901_peg_1610 or (fig_6666666_879901_peg_1610 and fig_6666666_879901_peg_2630)

72. D-fructuronate transport via proton symport, reversible (periplasm) (FRUURt2rpp)
   D-Fructuronate [periplasm] + H+ [periplasm] <-> D-Fructuronate [cytosol] + H+ [cytosol]

73. L-fucose transport via proton symport (periplasm) (FUCtpp)
   L-Fucose [periplasm] + H+ [periplasm] <-> L-Fucose [cytosol] + H+ [cytosol]
   Genes: fig_6666666_879901_peg_3107

74. Fumarate transport via proton symport (2 H) (periplasm) (FUMt2_2pp)
   Fumarate [periplasm] + 2 H+ [periplasm] -> Fumarate [cytosol] + 2 H+ [cytosol]
   Genes: fig_6666666_879901_peg_1130

75. Sn-glycerol-3-phosphocholine transport via ABC system (periplasm) (G3PCabcpp)
   ATP [cytosol] + H2O [cytosol] + Sn-Glycero-3-phosphocholine [periplasm] -> ADP [cytosol] + Sn-Glycero-3-phosphocholine [cytosol] + H+ [cytosol] + Phosphate [cytosol]
   Genes: (fig_6666666_879901_peg_3751 and fig_6666666_879901_peg_3752 and fig_6666666_879901_peg_3753 and fig_6666666_879901_peg_3754) or (fig_6666666_879901_peg_3751 and fig_6666666_879901_peg_3752 and fig_6666666_879901_peg_3753 and fig_6666666_879901_peg_856)

76. Sn-glycerol-3-phosphoethanolamine transport via ABC system (periplasm) (G3PEabcpp)
   ATP [cytosol] + H2O [cytosol] + Sn-Glycero-3-phosphoethanolamine [periplasm] -> ADP [cytosol] + Sn-Glycero-3-phosphoethanolamine [cytosol] + H+ [cytosol] + Phosphate [cytosol]
   Genes: (fig_6666666_879901_peg_3751 and fig_6666666_879901_peg_3752 and fig_6666666_879901_peg_3753 and fig_6666666_879901_peg_3754) or (fig_6666666_879901_peg_3751 and fig_6666666_879901_peg_3752 and fig_6666666_879901_peg_3753 and fig_6666666_879901_peg_856)

77. Sn-glycerol-3-phosphoglycerol transport via ABC system (periplasm) (G3PGabcpp)
   ATP [cytosol] + H2O [cytosol] + Glycerophosphoglycerol [periplasm] -> ADP [cytosol] + Glycerophosphoglycerol [cytosol] + H+ [cytosol] + Phosphate [cytosol]
   Genes: (fig_6666666_879901_peg_3751 and fig_6666666_879901_peg_3752 and fig_6666666_879901_peg_3753 and fig_6666666_879901_peg_3754) or (fig_6666666_879901_peg_3751 and fig_6666666_879901_peg_3752 and fig_6666666_879901_peg_3753 and fig_6666666_879901_peg_856)

78. Sn-glycerol-3-phosphoethanolamine transport via ABC system (periplasm) (G3PIabcpp)
   ATP [cytosol] + H2O [cytosol] + Sn-Glycero-3-phospho-1-inositol [periplasm] -> ADP [cytosol] + Sn-Glycero-3-phospho-1-inositol [cytosol] + H+ [cytosol] + Phosphate [cytosol]
   Genes: (fig_6666666_879901_peg_3751 and fig_6666666_879901_peg_3752 and fig_6666666_879901_peg_3753 and fig_6666666_879901_peg_3754) or (fig_6666666_879901_peg_3751 and fig_6666666_879901_peg_3752 and fig_6666666_879901_peg_3753 and fig_6666666_879901_peg_856)

79. Sn-glycerol-3-phosphoserine transport via ABC system (periplasm) (G3PSabcpp)
   ATP [cytosol] + H2O [cytosol] + Glycerophosphoserine [periplasm] -> ADP [cytosol] + Glycerophosphoserine [cytosol] + H+ [cytosol] + Phosphate [cytosol]
   Genes: (fig_6666666_879901_peg_3751 and fig_6666666_879901_peg_3752 and fig_6666666_879901_peg_3753 and fig_6666666_879901_peg_3754) or (fig_6666666_879901_peg_3751 and fig_6666666_879901_peg_3752 and fig_6666666_879901_peg_3753 and fig_6666666_879901_peg_856)

80. D-galactose transport via ABC system (periplasm) (GALabcpp), EC 3.6.3.17
   ATP [cytosol] + H2O [cytosol] + D-Galactose [periplasm] -> ADP [cytosol] + D-Galactose [cytosol] + H+ [cytosol] + Phosphate [cytosol]
   Genes: fig_6666666_879901_peg_2950 or fig_6666666_879901_peg_3967

81. D-galactonate transport via proton symport (periplasm) (GALCTNt2pp)
   D-Galactonate [periplasm] + H+ [periplasm] -> D-Galactonate [cytosol] + H+ [cytosol]

82. D-galactarte transport via proton symport, reversible (periplasm) (GALCTt2rpp)
   D-Galactarate [periplasm] + H+ [periplasm] <-> D-Galactarate [cytosol] + H+ [cytosol]

83. D-galactose transport in via proton symport (periplasm) (GALt2pp)
   D-Galactose [periplasm] + H+ [periplasm] -> D-Galactose [cytosol] + H+ [cytosol]
   Genes: fig_6666666_879901_peg_2087

84. Galactitol transport via PEP:Pyr PTS (periplasm) (GALTptspp)
   Phosphoenolpyruvate [cytosol] + Galactitol [periplasm] -> Galactitol 1-phosphate [cytosol] + Pyruvate [cytosol]
   Genes: fig_6666666_879901_peg_1610

85. D-galacturonate transport via proton symport, reversible (periplasm) (GALURt2rpp)
   D-Galacturonate [periplasm] + H+ [periplasm] <-> D-Galacturonate [cytosol] + H+ [cytosol]
   Genes: fig_6666666_879901_peg_2087

86. D-glucosamine transport via PEP:Pyr PTS (periplasm) (GAMptspp)
   Phosphoenolpyruvate [cytosol] + D-Glucosamine [periplasm] -> D-Glucosamine 6-phosphate [cytosol] + Pyruvate [cytosol]
   Genes: fig_6666666_879901_peg_1610

87. D-glucose transport via ABC system (periplasm) (GLCabcpp), EC 3.6.3.17
   ATP [cytosol] + H2O [cytosol] + D-Glucose [periplasm] -> ADP [cytosol] + D-Glucose [cytosol] + H+ [cytosol] + Phosphate [cytosol]
   Genes: fig_6666666_879901_peg_2950 or fig_6666666_879901_peg_3967 or (fig_6666666_879901_peg_3544 and fig_6666666_879901_peg_3545 and fig_6666666_879901_peg_3546 and fig_6666666_879901_peg_3547)

88. D-gluconate transport via proton symport, reversible (periplasm) (GLCNt2rpp)
   D-Gluconate [periplasm] + H+ [periplasm] <-> D-Gluconate [cytosol] + H+ [cytosol]
   Genes: fig_6666666_879901_peg_3097

89. D-glucose transport via PEP:Pyr PTS (periplasm) (GLCptspp)
   Phosphoenolpyruvate [cytosol] + D-Glucose [periplasm] -> D-Glucose 6-phosphate [cytosol] + Pyruvate [cytosol]
   Genes: fig_6666666_879901_peg_1610

90. D-glucarate transport via proton symport, reversible (periplasm) (GLCRt2rpp)
   D-Glucarate [periplasm] + H+ [periplasm] <-> D-Glucarate [cytosol] + H+ [cytosol]

91. D-glucose transport in via proton symport (periplasm) (GLCt2pp)
   D-Glucose [periplasm] + H+ [periplasm] -> D-Glucose [cytosol] + H+ [cytosol]
   Genes: fig_6666666_879901_peg_2087 or fig_6666666_879901_peg_858

92. D-glucuronate transport via proton symport, reversible (periplasm) (GLCURt2rpp)
   D-Glucuronate [periplasm] + H+ [periplasm] <-> D-Glucuronate [cytosol] + H+ [cytosol]
   Genes: fig_6666666_879901_peg_2087

93. L-glutamine transport via ABC system (periplasm) (GLNabcpp), EC 3.6.3.21
   ATP [cytosol] + H2O [cytosol] + L-Glutamine [periplasm] -> ADP [cytosol] + L-Glutamine [cytosol] + H+ [cytosol] + Phosphate [cytosol]
   Genes: (fig_6666666_879901_peg_1492 and fig_6666666_879901_peg_1832) or (fig_6666666_879901_peg_3739 and fig_6666666_879901_peg_3740 and fig_6666666_879901_peg_3741) or (fig_6666666_879901_peg_805 and fig_6666666_879901_peg_806 and fig_6666666_879901_peg_807 and fig_6666666_879901_peg_808 and fig_6666666_879901_peg_809)

94. L-glutamate transport via ABC system (periplasm) (GLUabcpp), EC 3.6.3.21
   ATP [cytosol] + H2O [cytosol] + L-Glutamate [periplasm] -> ADP [cytosol] + L-Glutamate [cytosol] + H+ [cytosol] + Phosphate [cytosol]
   Genes: fig_6666666_879901_peg_1493 or fig_6666666_879901_peg_687 or (fig_6666666_879901_peg_4069 and fig_6666666_879901_peg_4070 and fig_6666666_879901_peg_4071 and fig_6666666_879901_peg_4072)

95. L-glutamate transport via proton symport, reversible (periplasm) (GLUt2rpp)
   L-Glutamate [periplasm] + H+ [periplasm] <-> L-Glutamate [cytosol] + H+ [cytosol]
   Genes: fig_6666666_879901_peg_803 or (fig_6666666_879901_peg_25 and fig_6666666_879901_peg_3049 and fig_6666666_879901_peg_3050)

96. Glycine betaine transport via ABC system (periplasm) (GLYBabcpp)
   ATP [cytosol] + H2O [cytosol] + Glycine betaine [periplasm] -> ADP [cytosol] + Glycine betaine [cytosol] + H+ [cytosol] + Phosphate [cytosol]
   Genes: fig_6666666_879901_peg_3905 or (fig_6666666_879901_peg_1833 and fig_6666666_879901_peg_3734) or (fig_6666666_879901_peg_2543 and fig_6666666_879901_peg_2544 and fig_6666666_879901_peg_2545) or (fig_6666666_879901_peg_2543 and fig_6666666_879901_peg_2545 and fig_6666666_879901_peg_2546) or (fig_6666666_879901_peg_3904 and fig_6666666_879901_peg_3905 and fig_6666666_879901_peg_3906) or (fig_6666666_879901_peg_3904 and fig_6666666_879901_peg_3906 and fig_6666666_879901_peg_3907) or (fig_6666666_879901_peg_3904 and fig_6666666_879901_peg_3905 and fig_6666666_879901_peg_3906 and fig_6666666_879901_peg_3907)

97. Sn-Glycerol 2-phosphate transport via ABC system (periplasm) (GLYC2Pabcpp)
   ATP [cytosol] + H2O [cytosol] + Glycerol 2-phosphate [periplasm] -> ADP [cytosol] + Glycerol 2-phosphate [cytosol] + H+ [cytosol] + Phosphate [cytosol]
   Genes: (fig_6666666_879901_peg_3751 and fig_6666666_879901_peg_3752 and fig_6666666_879901_peg_3753 and fig_6666666_879901_peg_3754) or (fig_6666666_879901_peg_3751 and fig_6666666_879901_peg_3752 and fig_6666666_879901_peg_3753 and fig_6666666_879901_peg_856)

98. Sn-Glycerol 3-phosphate transport via ABC system (periplasm) (GLYC3Pabcpp), EC 3.6.3.20
   ATP [cytosol] + H2O [cytosol] + Glycerol 3-phosphate [periplasm] -> ADP [cytosol] + Glycerol 3-phosphate [cytosol] + H+ [cytosol] + Phosphate [cytosol]
   Genes: (fig_6666666_879901_peg_3751 and fig_6666666_879901_peg_3752 and fig_6666666_879901_peg_3753 and fig_6666666_879901_peg_3754) or (fig_6666666_879901_peg_3751 and fig_6666666_879901_peg_3752 and fig_6666666_879901_peg_3753 and fig_6666666_879901_peg_856)

99. Glycolate transport via proton symport, reversible (periplasm) (GLYCLTt2rpp)
   Glycolate [periplasm] + H+ [periplasm] <-> Glycolate [cytosol] + H+ [cytosol]
   Genes: fig_6666666_879901_peg_2080

100. Glycerol transport via channel (periplasm) (GLYCtpp)
   Glycerol [cytosol] <-> Glycerol [periplasm]
   Genes: none (spontaneous)

101. Glycine transport in via sodium symport (periplasm) (GLYt4pp)
   Glycine [periplasm] + Sodium [periplasm] -> Glycine [cytosol] + Sodium [cytosol]
   Genes: fig_6666666_879901_peg_2375

102. Guanine transport in via proton symport (periplasm) (GUAt2pp)
   Guanine [periplasm] + H+ [periplasm] -> Guanine [cytosol] + H+ [cytosol]
   Genes: fig_6666666_879901_peg_356

103. H2O transport via diffusion (periplasm) (H2Otpp)
   H2O [periplasm] <-> H2O [cytosol]
   Genes: fig_6666666_879901_peg_1365 (can also be spontaneous)

104. H2s transport (periplasm) (H2St1pp)
   Hydrogen sulfide [cytosol] -> Hydrogen sulfide [periplasm]
   Genes: none (spontaneous)

105. Hexanoate transport via proton symport, reversible (periplasm) (HEXt2rpp)
   H+ [periplasm] + Hexanoate (n-C6:0) [periplasm] <-> H+ [cytosol] + Hexanoate (n-C6:0) [cytosol]
   Genes: fig_6666666_879901_peg_3309

106. L-histidine transport via ABC system (periplasm) (HISabcpp), EC 3.6.3.21
   ATP [cytosol] + H2O [cytosol] + L-Histidine [periplasm] -> ADP [cytosol] + H+ [cytosol] + L-Histidine [cytosol] + Phosphate [cytosol]
   Genes: fig_6666666_879901_peg_1216 or (fig_6666666_879901_peg_1216 and fig_6666666_879901_peg_1217) or (fig_6666666_879901_peg_1492 and fig_6666666_879901_peg_1832) or (fig_6666666_879901_peg_4069 and fig_6666666_879901_peg_4070 and fig_6666666_879901_peg_4071 and fig_6666666_879901_peg_4072) or (fig_6666666_879901_peg_805 and fig_6666666_879901_peg_806 and fig_6666666_879901_peg_807 and fig_6666666_879901_peg_808 and fig_6666666_879901_peg_809)

107. L-homoserineserine efflux via proton symport (HOMt2pp)
   L-Homoserine [cytosol] + H+ [periplasm] -> H+ [cytosol] + L-Homoserine [periplasm]
   Genes: fig_6666666_879901_peg_2343

108. Hypoxanthine transport in via proton symport (periplasm) (HXANt2pp)
   H+ [periplasm] + Hypoxanthine [periplasm] -> H+ [cytosol] + Hypoxanthine [cytosol]
   Genes: fig_6666666_879901_peg_356

109. L-isoleucine transport via ABC system (periplasm) (ILEabcpp)
   ATP [cytosol] + H2O [cytosol] + L-Isoleucine [periplasm] -> ADP [cytosol] + H+ [cytosol] + L-Isoleucine [cytosol] + Phosphate [cytosol]
   Genes: fig_6666666_879901_peg_425 or fig_6666666_879901_peg_50 or (fig_6666666_879901_peg_422 and fig_6666666_879901_peg_423 and fig_6666666_879901_peg_426) or (fig_6666666_879901_peg_422 and fig_6666666_879901_peg_425 and fig_6666666_879901_peg_806) or (fig_6666666_879901_peg_426 and fig_6666666_879901_peg_50 and fig_6666666_879901_peg_610) or (fig_6666666_879901_peg_4069 and fig_6666666_879901_peg_4070 and fig_6666666_879901_peg_4071 and fig_6666666_879901_peg_4072)

110. Indole transport via proton symport, irreversible (periplasm) (INDOLEt2pp)
   H+ [cytosol] + Indole [cytosol] -> H+ [periplasm] + Indole [periplasm]
   Genes: fig_6666666_879901_peg_2022 or fig_6666666_879901_peg_3439 or fig_6666666_879901_peg_3440 or fig_6666666_879901_peg_3441 or (fig_6666666_879901_peg_3439 and fig_6666666_879901_peg_3441)

111. Na+/myo-inositol symporter (periplasm) (INOSTt4pp)
   Myo-Inositol [periplasm] + Sodium [periplasm] -> Myo-Inositol [cytosol] + Sodium [cytosol]
   Genes: fig_6666666_879901_peg_3560

112. KDO(2)-lipid IV A transport via ABC system (periplasm) (K2L4Aabcpp)
   ATP [cytosol] + H2O [cytosol] + KDO(2)-lipid IV(A) [cytosol] -> ADP [cytosol] + H+ [cytosol] + Phosphate [cytosol] + KDO(2)-lipid IV(A) [periplasm]
   Genes: fig_6666666_879901_peg_2050

113. L-alanyl-D-glutamate transport in via proton symport (periplasm) (LALADGLUtpp)
   L-alanine-D-glutamate [periplasm] + H+ [periplasm] -> L-alanine-D-glutamate [cytosol] + H+ [cytosol]
   Genes: fig_6666666_879901_peg_562 or fig_6666666_879901_peg_826

114. L-alanyl-L-glutamate transport in via proton symport (periplasm) (LALALGLUtpp)
   L-alanine-L-glutamate [periplasm] + H+ [periplasm] -> L-alanine-L-glutamate [cytosol] + H+ [cytosol]
   Genes: fig_6666666_879901_peg_562 or fig_6666666_879901_peg_826

115. Lactose transport via proton aniport (periplasm) (LCTSt3ipp)
   Lactose [cytosol] + H+ [periplasm] -> H+ [cytosol] + Lactose [periplasm]
   Genes: fig_6666666_879901_peg_3161

116. L-leucine transport via ABC system (periplasm) (LEUabcpp)
   ATP [cytosol] + H2O [cytosol] + L-Leucine [periplasm] -> ADP [cytosol] + H+ [cytosol] + L-Leucine [cytosol] + Phosphate [cytosol]
   Genes: fig_6666666_879901_peg_425 or fig_6666666_879901_peg_50 or (fig_6666666_879901_peg_422 and fig_6666666_879901_peg_423 and fig_6666666_879901_peg_426) or (fig_6666666_879901_peg_422 and fig_6666666_879901_peg_425 and fig_6666666_879901_peg_806) or (fig_6666666_879901_peg_426 and fig_6666666_879901_peg_50 and fig_6666666_879901_peg_610) or (fig_6666666_879901_peg_4069 and fig_6666666_879901_peg_4070 and fig_6666666_879901_peg_4071 and fig_6666666_879901_peg_4072) or (fig_6666666_879901_peg_805 and fig_6666666_879901_peg_806 and fig_6666666_879901_peg_807 and fig_6666666_879901_peg_808 and fig_6666666_879901_peg_809)

117. L-lactate reversible transport via proton symport (periplasm) (L_LACt2rpp)
   H+ [periplasm] + L-Lactate [periplasm] <-> H+ [cytosol] + L-Lactate [cytosol]
   Genes: fig_6666666_879901_peg_2080

118. D-Malate transport via proton symport (2 H) (periplasm) (MALDt2_2pp)
   2 H+ [periplasm] + D-Malate [periplasm] -> 2 H+ [cytosol] + D-Malate [cytosol]
   Genes: fig_6666666_879901_peg_1130

119. Malate transport via proton symport (2 H) (periplasm) (MALt2_2pp)
   2 H+ [periplasm] + L-Malate [periplasm] -> 2 H+ [cytosol] + L-Malate [cytosol]
   Genes: fig_6666666_879901_peg_1130

120. Maltose transport via ABC system (periplasm) (MALTabcpp), EC 3.6.3.19
   ATP [cytosol] + H2O [cytosol] + Maltose [periplasm] -> ADP [cytosol] + H+ [cytosol] + Maltose [cytosol] + Phosphate [cytosol]
   Genes: (fig_6666666_879901_peg_2642 and fig_6666666_879901_peg_2647) or (fig_6666666_879901_peg_2642 and fig_6666666_879901_peg_2643 and fig_6666666_879901_peg_2644 and fig_6666666_879901_peg_2647)

121. Maltohexaose transport via ABC system (periplasm) (MALTHXabcpp)
   ATP [cytosol] + H2O [cytosol] + Maltohexaose [periplasm] -> ADP [cytosol] + H+ [cytosol] + Maltohexaose [cytosol] + Phosphate [cytosol]
   Genes: (fig_6666666_879901_peg_2642 and fig_6666666_879901_peg_2647) or (fig_6666666_879901_peg_2642 and fig_6666666_879901_peg_2643 and fig_6666666_879901_peg_2644 and fig_6666666_879901_peg_2647)

122. Maltopentaose transport via ABC system (periplasm) (MALTPTabcpp)
   ATP [cytosol] + H2O [cytosol] + Maltopentaose [periplasm] -> ADP [cytosol] + H+ [cytosol] + Maltopentaose [cytosol] + Phosphate [cytosol]
   Genes: (fig_6666666_879901_peg_2642 and fig_6666666_879901_peg_2647) or (fig_6666666_879901_peg_2642 and fig_6666666_879901_peg_2643 and fig_6666666_879901_peg_2644 and fig_6666666_879901_peg_2647)

123. Maltose transport via PEP:Pyr PTS (periplasm) (MALTptspp)
   Phosphoenolpyruvate [cytosol] + Maltose [periplasm] -> Maltose 6'-phosphate [cytosol] + Pyruvate [cytosol]
   Genes: fig_6666666_879901_peg_1610